Exchange and demand reactions in Zymomonas mobilis subsp. mobilis ZM4 = ATCC 31821
Subsystem of Zm_model_may_06_anaerobic_GF_2026_isobutanol (nnguyen3/Zmobilis-OptKnock), a genome-scale metabolic model of Zymomonas mobilis subsp. mobilis ZM4 = ATCC 31821. It holds 1 reaction.

Boundary reactions, cytosol, leaves the system: 2 Hydroxymethyl phenol.